One subsystem of output_pathwaytools_ec042 (PaulineGHG/aucomana), a genome-scale metabolic model of an organism or community that the file does not name: 3 reactions and 2 genes.

1. GDP-mannose 4,6-dehydratase
   GDP-α-D-mannose => GDP-4-dehydro-α-D-rhamnose + H2O  (cytosol)
   Genes: EC042_2290

2. GDP-L-fucose synthetase
   GDP-4-dehydro-α-D-rhamnose => GDP-4-dehydro-6-deoxy-β-L-galactose  (cytosol)
   Genes: EC042_2289

3. GDP-L-fucose synthetase
   GDP-4-dehydro-6-deoxy-β-L-galactose + NADPH + H+ => GDP-β-L-fucose + NADP+  (cytosol)
   Genes: EC042_2289

Subsystem: GDP-L-fucose biosynthesis I (from GDP-D-mannose)